One subsystem of KBase model GCF_001021045.1, a genome-scale metabolic model of Corynebacterium testudinoris: 3 reactions and 3 genes.
The model file names no subsystems; reactions are grouped by the subsystem or pathway that their identifiers have in BiGG, VMH, KEGG or MetaCyc, so a group may be only a fragment of its pathway.

1. carbonate hydro-lyase (carbon-dioxide-forming), EC 4.2.1.1
   H+ + H2CO3 <-> H2O + CO2  (cytosol)
   Genes: CTEST_RS11440 and CTEST_RS06720

2. nitric oxide, NAD(P)H2:oxygen oxidoreductase, EC 1.14.12.17
   NADH + 2 O2 + 2 NO <-> NAD + H+ + 2 Nitrate  (cytosol)
   Genes: CTEST_RS11495

3. nitric oxide, NADPH2:oxygen oxidoreductase, EC 1.14.12.17
   NADPH + 2 O2 + 2 NO <-> NADP + H+ + 2 Nitrate  (cytosol)
   Genes: CTEST_RS11495

Subsystem: Nitrogen metabolism